Vitamin A metabolism in Streptococcus agalactiae str Gottschalk 13227
Subsystem of AGORA2 Streptococcus agalactiae str Gottschalk 13227, a genome-scale metabolic model of Streptococcus agalactiae str Gottschalk 13227, version 2.01. It holds 4 reactions and 5 genes.

reaction | equation | compartment | EC | gene rule | PMID
RDH1: Retinol Dehydrogenase (All-Trans) | NAD+ + All-trans-Retinol <=> H+ + NADH + All-trans-Retinal | cytosol | 1.1.1.1, 1.1.1.105 | SAG0210_RS117635 or QOR44_RS07990 | -
RETI1: Retinol Isomerase (11-Cis) | All-trans-Retinol <=> 11-cis-retinol | cytosol | 5.2.1.7 | tpiA | -
HMR_6671: Long-Chain-Alcohol O-Fatty-Acyltransferase | Palmitoyl-CoA (n-C16:0CoA) + 11-cis-retinol <=> 11-Cis-Retinyl-Palmitate + CoA | cytosol | 2.3.1.75, 2.3.1.76, 2.3.1.135 | WP_032455382.1 or SAG0210_RS119785 | -
RTNLAT: Acyl-CoA:retinol O-acyltransferase | Acyl coenzyme A + All-trans-Retinol <=> Retinyl Ester + CoA + H+ | cytosol | - | SAG0210_RS119785 or WP_032455382.1 | -